Valine, leucine, and isoleucine metabolism in Bacteroides sp 3 1 19
Subsystem of AGORA2 Bacteroides sp 3 1 19, a genome-scale metabolic model of Bacteroides sp 3 1 19, version 2.01. It holds 24 reactions and 16 genes.

1. dihydroxy-acid dehydratase (2,3-dihydroxy-3-methylbutanoate) (DHAD1), EC 4.2.1.9
   (R)-2,3-Dihydroxy-3-methylbutanoate → 3-methyl-2-oxobutanoate + H2O  (cytosol)
   Genes: 469592.4.2213.peg or 469592.4.3455.peg

2. 3-methyl-2-oxobutanoate synthase (3MOBS), EC 2.3.3.13, 4.1.3.12
   3-Carboxy-3-hydroxy-4-methylpentanoate + CoA + H+ ⇌ 3-methyl-2-oxobutanoate + Acetyl-CoA + H2O  (cytosol)
   Genes: 469592.4.2220.peg

3. Valine Transaminase (VALTA), EC 2.6.1.42, 2.6.1.6
   2-Oxoglutarate + L-valine ⇌ 3-methyl-2-oxobutanoate + L-glutamate  (cytosol)
   Genes: 469592.4.1031_18.peg

4. Isoleucine Transaminase (ILETA), EC 2.6.1.42
   2-Oxoglutarate + L-isoleucine ⇌ 3-methyl-2-oxopentanoate + L-glutamate  (cytosol)
   Genes: 469592.4.1031_18.peg

5. Leucine Transaminase (LEUTA), EC 2.6.1.42, 2.6.1.6, 2.6.1.67
   2-Oxoglutarate + L-leucine ⇌ 4-methyl-2-oxopentanoate + L-glutamate  (cytosol)
   Genes: 469592.4.1031_18.peg

6. citramalate synthase (CITRAMALS)
   Acetyl-CoA + H2O + Pyruvate → (R)-2-Methylmalate + CoA + H+  (cytosol)
   Genes: 469592.4.2223.peg

7. (2R,3S)-3-methylmalate:NAD+ oxidoreductase (IPMD2)
   D-erythro-3-Methylmalate + NAD+ → 2-Oxobutanoate + CO2 + NADH  (cytosol)
   Genes: 469592.4.2226.peg

8. (S)-2-Aceto-2-hydroxybutanoate pyruvate-lyase (carboxylating) (ACHBPL), EC 2.2.1.6
   2-Oxobutanoate + Hydroxy ethyl Thiamin diphosphate ⇌ (S)-2-Aceto-2-hydroxybutanoate + Thiamine diphosphate  (cytosol)
   Genes: 469592.4.2214_6.peg or 469592.4.2215_7.peg

9. (S)-2-Aceto-2-hydroxybutanoate isomerase (2AHBUTI), EC 1.1.1.86, 5.4.99.3
   (S)-2-Aceto-2-hydroxybutanoate ⇌ (R)-3-Hydroxy-3-methyl-2-oxopentanoate  (cytosol)
   Genes: 469592.4.peg.2217

10. (R)-2,3-Dihydroxy-3-methylpentanoate:NADP+ oxidoreductase (23DHMPO), EC 1.1.1.86
   (R)-2,3-Dihydroxy-3-methylpentanoate + NADP+ ⇌ (R)-3-Hydroxy-3-methyl-2-oxopentanoate + H+ + NADPH  (cytosol)
   Genes: 469592.4.peg.2217

11. ketol-acid reductoisomerase (2-Acetolactate) (KARA2), EC 1.1.1.86
   (S)-2-Aceto-2-hydroxybutanoate + H+ + NADPH ⇌ (R)-2,3-Dihydroxy-3-methylpentanoate + NADP+  (cytosol)
   Genes: 469592.4.2217.peg

12. Dihydroxy-acid dehydratase (2,3-dihydroxy-3-methylpentanoate) (DHAD2), EC 4.2.1.9
   (R)-2,3-Dihydroxy-3-methylpentanoate → 3-methyl-2-oxopentanoate + H2O  (cytosol)
   Genes: 469592.4.2213.peg or 469592.4.3455.peg

13. pyruvatethiamin diphosphate acetaldehydetransferase (ACLS_a), EC 2.2.1.6
   H+ + Pyruvate + Thiamine diphosphate → CO2 + Hydroxy ethyl Thiamin diphosphate  (cytosol)
   Genes: 469592.4.peg.2214 and 469592.4.peg.2215

14. 2-Acetolactate pyruvate-lyase (carboxylating) (ACLS_b), EC 2.2.1.6
   (S)-2-Acetolactate + Thiamine diphosphate ⇌ Hydroxy ethyl Thiamin diphosphate + Pyruvate  (cytosol)
   Genes: 469592.4.2214_6.peg or 469592.4.2215_7.peg

15. 3-isopropylmalate dehydrogenase (EC 1.1.1.85) (IPMDr)
   3-Carboxy-2-hydroxy-4-methylpentanoate + NAD+ ⇌ 3-Carboxy-4-methyl-2-oxopentanoate + H+ + NADH  (cytosol)
   Genes: 469592.4.2226.peg

16. 2-Oxo-4-methyl-3-carboxypentanoate decarboxylation (OMCDC), EC 1.1.1.85
   3-Carboxy-4-methyl-2-oxopentanoate + H+ → 4-methyl-2-oxopentanoate + CO2  (cytosol)

17. 3-isopropylmalate dehydratase (IPPMIa), EC 4.2.1.33
   3-Carboxy-2-hydroxy-4-methylpentanoate ⇌ 2-Isopropylmaleate + H2O  (cytosol)
   Genes: 469592.4.2221_15.peg or 469592.4.2222_16.peg

18. 2-isopropylmalate hydratase (IPPMIb), EC 4.2.1.33
   2-Isopropylmaleate + H2O ⇌ 3-Carboxy-3-hydroxy-4-methylpentanoate  (cytosol)
   Genes: 469592.4.2221_15.peg or 469592.4.2222_16.peg

19. ketol-acid reductoisomerase (2,3-dihydroxy-3-methylbutanoate) (KARA1), EC 1.1.1.86
   (R)-2,3-Dihydroxy-3-methylbutanoate + NADP+ ⇌ (S)-2-Acetolactate + H+ + NADPH  (cytosol)
   Genes: 469592.4.2217.peg

20. (S)-2-Acetolactate isomerase (ALACI), EC 5.4.99.3, 1.1.1.86
   (S)-2-Acetolactate ⇌ 2-Oxo-3-hydroxyisovalerate  (cytosol)
   Genes: 469592.4.2217.peg

21. ketol-acid reductoisomerase (2,3-dihydroxy-3-methylbutanoate) (KARA3), EC 1.1.1.86
   (R)-2,3-Dihydroxy-3-methylbutanoate + NADP+ ⇌ 2-Oxo-3-hydroxyisovalerate + H+ + NADPH  (cytosol)
   Genes: 469592.4.2217.peg

22. Leucine oxidation by gut bacteria (LEUO)
   2 H2O + 3 L-leucine → CO2 + 2 Isocaproate + Isovalerate, 3-Methylbutanoate + 3 Ammonium  (cytosol)

23. Methylmalonyl Coenzyme A Decarboxylase (MMCD), EC 4.1.1.9
   H+ + (S)-methylmalonyl-CoA(5-) → CO2 + Propanoyl-CoA  (cytosol)
   Genes: 469592.4.peg.3443 and 469592.4.peg.3446

24. Valine oxidation by gut bacteria (VALO)
   4 H2O + 5 L-valine → CO2 + H+ + 6 Isobutyrate, 2-Methylpropanoate + 5 Ammonium  (cytosol)